Nucleotide interconversion in Staphylococcus aureus M0822
Subsystem of AGORA2 Staphylococcus aureus M0822, a genome-scale metabolic model of Staphylococcus aureus M0822, version 2.01. It holds 67 reactions and 30 genes.

reaction | equation | compartment | EC | gene rule | PMID
23PDE2: 2,3-Cyclic UMP 3-nucleotidohydrolase | 2,3-cyclic UMP(1-) + H2O → 3-UMP(2-) + H+ | cytosol | 3.1.4.16 | B463_RS04510 or B463_RS08575 | -
23PDE4: 2,3-Cyclic CMP 3-nucleotidohydrolase | 2,3-Cyclic CMP + H2O → 3-cmp + H+ | cytosol | 3.1.4.16 | B463_RS08575 or B463_RS04510 | -
23PDE7: 2,3-Cyclic AMP 3-nucleotidohydrolase | 2,3-Cyclic AMP + H2O → 3-AMP(2-) + H+ | cytosol | 3.1.4.16 | B463_RS04510 or B463_RS08575 | -
23PDE9: 2,3-Cyclic GMP 3-nucleotidohydrolase | 2,3-Cyclic GMP + H2O → 3-GMP + H+ | cytosol | 3.1.4.16 | B463_RS04510 or B463_RS08575 | -
ADK1: Adenylate Kinase | AMP + ATP ⇌ 2 ADP | cytosol | 2.7.4.3 | 1213727.3.2137_17.peg | -
ADK2: adenylate kinase (Inorganic triphosphate) | AMP + triphosphate(5-) ⇌ ADP + Diphosphate | cytosol | 2.7.4.3 | B463_RS14895 | -
ADK3: Adentylate Kinase (GTP) | AMP + GTP ⇌ ADP + GDP | cytosol | 2.7.4.10, 2.7.4.4 | 1213727.3.2137_17.peg | -
ADNCYC: Adenylate Cyclase | ATP → 3,5-cyclic AMP(1-) + Diphosphate | cytosol | 4.6.1.1 | B463_RS08475 or B463_RS08475 | -
ADPRDP: ADPribose Diphosphatase | ADPribose + H2O → AMP + 2 H+ + alpha-D-Ribose 5-phosphate | cytosol | 3.6.1.13 | B463_RS10920 | -
BPNT: 3, 5-Bisphosphate Nucleotidase | H2O + adenosine 3,5-bismonophosphate(4-) → AMP + phosphate | cytosol | 3.1.3.7, 3.1.3.97 | - | -
CYTDK1: ATPcytidine 5-Phosphotransferase | ATP + Cytidine → ADP + CMP + H+ | cytosol | 2.7.1.213, 2.7.1.48 | B463_RS11470 | -
CYTDK2: cytidine kinase (GTP) | Cytidine + GTP → CMP + GDP + H+ | cytosol | 2.7.1.213, 2.7.1.48 | B463_RS11470 | -
CYTK1: Cytidylate Kinase (CMP) | ATP + CMP ⇌ ADP + CDP | cytosol | 2.7.4.14, 2.7.4.25 | B463_RS10810 | -
ADK5: adenylate kinase (CTP) | AMP + CTP ⇌ ADP + CDP | cytosol | - | 1213727.3.2137_17.peg | -
NDPK3: Nucleoside-Diphosphate Kinase (ATP:CDP) | ATP + CDP ⇌ ADP + CTP | cytosol | 2.7.4.6 | B463_RS10770 | -
RNTR3: ribonucleoside-triphosphate reductase (CTP) | CTP + Reduced thioredoxin → dCTP + H2O + Oxidized thioredoxin | cytosol | 1.17.4.2 | B463_RS16880 | -
ADK8: adenylate kinase (dCTP) | AMP + dCTP ⇌ ADP + dCDP | cytosol | - | 1213727.3.2137_17.peg | -
CYTK2: Cytidylate Kinase (dCMP) | ATP + dCMP ⇌ ADP + dCDP | cytosol | 2.7.4.13, 2.7.4.14, 2.7.4.25 | B463_RS10810 | -
NDPK7: Nucleoside-Diphosphate Kinase (ATP:dCDP) | ATP + dCDP ⇌ ADP + dCTP | cytosol | 2.7.4.6 | B463_RS10770 | -
RNDR3: Ribonucleoside-Diphosphate Reductase (CDP) | CDP + Reduced thioredoxin → dCDP + H2O + Oxidized thioredoxin | cytosol | 1.17.4.1 | B463_RS07355 and B463_RS07350 and B463_RS07360 | -
DURIK1: Deoxyuridine Kinase (ATP:Deoxyuridine) | ATP + Deoxyuridine → ADP + dUMP + H+ | cytosol | 2.7.1.145, 2.7.1.21 | B463_RS14355 | -
TMDS: Thymidylate Synthase | dUMP + 5,10-Methylenetetrahydrofolate → 7,8-Dihydrofolate + dTMP | cytosol | 2.1.1.45 | 1213727.3.1297_20.peg | -
DTMPK: DTMP Kinase | ATP + dTMP → ADP + dTDP | cytosol | 2.7.4.12, 2.7.4.13, 2.7.4.9 | B463_RS06055 | -
ADK10: adenylate kinase (dTTP) | AMP + dTTP ⇌ ADP + dTDP | cytosol | - | 1213727.3.2137_17.peg | -
NDPK4: Nucleoside-Diphosphate Kinase (ATP:dTDP) | ATP + dTDP ⇌ ADP + dTTP | cytosol | 2.7.4.6 | B463_RS10770 | -
DURIPP: Deoxyuridine Phosphorylase | Deoxyuridine + phosphate ⇌ 2-Deoxy-D-ribose 1-phosphate + uracil | cytosol | 2.4.2.1, 2.4.2.2, 2.4.2.3, 2.4.2.4 | (B463_RS14450 or B463_RS04465) or B463_RS14440 | -
INSH: Inosine hydrolase | H2O + Inosine → Hypoxanthine + D-ribose | cytosol | 3.2.2.8 | B463_RS04990 | -
NDPK1: Nucleoside-Diphosphate Kinase (ATP:GDP) | ATP + GDP ⇌ ADP + GTP | cytosol | 2.7.4.6 | B463_RS10770 | -
NDPK2: Nucleoside-Diphosphate Kinase (ATP:UDP) | ATP + UDP ⇌ ADP + UTP | cytosol | 2.7.4.6 | 1213727.3.1338_16.peg | -
CTPS1: CTP Synthase (NH3) | ATP + Ammonium + UTP → ADP + CTP + 2 H+ + phosphate | cytosol | 6.3.4.2 | B463_RS14395 | -
CYTDK4: UTPcytidine 5-phosphotransferase | Cytidine + UTP → CMP + H+ + UDP | cytosol | 2.7.1.48 | B463_RS11470 | -
RNTR4: ribonucleoside-triphosphate reductase (UTP) | Reduced thioredoxin + UTP → dUTP + H2O + Oxidized thioredoxin | cytosol | 1.17.4.2 | B463_RS16880 | -
ADK11: adenylate kinase (dUTP) | AMP + dUTP ⇌ ADP + dUDP | cytosol | - | 1213727.3.2137_17.peg | -
NDPK6: Nucleoside-Diphosphate Kinase (ATP:dUDP) | ATP + dUDP ⇌ ADP + dUTP | cytosol | 2.7.4.6 | B463_RS10770 | -
UTPATPT: Uridine triphosphate:AMP phosphotransferase | AMP + UTP ⇌ ADP + UDP | cytosol | 2.7.4.10 | 1213727.3.2137_17.peg | -
NTD7: 5-Nucleotidase (AMP) | AMP + H2O → Adenosine + phosphate | cytosol | 3.1.3.5 | B463_RS17475 | -
PUNP1: Purine-Nucleoside Phosphorylase (Adenosine) | Adenosine + phosphate ⇌ Adenine + alpha-D-Ribose 1-phosphate | cytosol | 2.4.2.1 | B463_RS14450 or B463_RS04465 | -
PUNP7: Purine-Nucleoside Phosphorylase (Xanthosine) | phosphate + xanthosine ⇌ alpha-D-Ribose 1-phosphate + Xanthine | cytosol | 2.4.2.-, 2.4.2.1 | B463_RS14450 or B463_RS04465 | -
RNDR1: Ribonucleoside-Diphosphate Reductase (ADP) | ADP + Reduced thioredoxin → dADP + H2O + Oxidized thioredoxin | cytosol | 1.17.4.1 | B463_RS07355 and B463_RS07360 and B463_RS07350 | -
ADK7: adenylate kinase (dATP) | AMP + dATP ⇌ ADP + dADP | cytosol | - | 1213727.3.2137_17.peg | -
GK2: guanylate kinase (GMPdATP) | dATP + GMP ⇌ dADP + GDP | cytosol | 2.7.4.8 | B463_RS09495 | -
NDPK8: Nucleoside-Diphosphate Kinase (ATP:dADP) | ATP + dADP ⇌ ADP + dATP | cytosol | 2.7.4.6 | B463_RS10770 | -
r0345: ATP:AMP Phosphotransferase Ec:2.7.4.11 | ATP + dAMP(2-) ⇌ ADP + dADP | cytosol | 2.7.4.11 | B463_RS14895 | -
RNDR2: Ribonucleoside-Diphosphate Reductase (GDP) | GDP + Reduced thioredoxin → dGDP + H2O + Oxidized thioredoxin | cytosol | 1.17.4.1 | B463_RS07360 and B463_RS07350 and B463_RS07355 | -
ADK9: adenylate kinase (dGTP) | AMP + dGTP ⇌ ADP + dGDP | cytosol | - | 1213727.3.2137_17.peg | -
DGK1: Deoxyguanylate Kinase (dGMP:ATP) | ATP + dGMP ⇌ ADP + dGDP | cytosol | 2.7.4.12, 2.7.4.13, 2.7.4.8 | B463_RS09495 | -
NDPK5: Nucleoside-Diphosphate Kinase (ATP:dGDP) | ATP + dGDP ⇌ ADP + dGTP | cytosol | 2.7.4.6 | B463_RS10770 | -
RNDR4: Ribonucleoside-Diphosphate Reductase (UDP) | Reduced thioredoxin + UDP → dUDP + H2O + Oxidized thioredoxin | cytosol | 1.17.4.1 | B463_RS07350 and B463_RS07360 and B463_RS07355 | -
RNTR1: ribonucleoside-triphosphate reductase (ATP) | ATP + Reduced thioredoxin → dATP + H2O + Oxidized thioredoxin | cytosol | 1.17.4.2 | B463_RS16880 | -
RNTR2: ribonucleoside-triphosphate reductase (GTP) | GTP + Reduced thioredoxin → dGTP + H2O + Oxidized thioredoxin | cytosol | 1.17.4.2 | B463_RS16880 | -
TMDK1: Thymidine Kinase (ATP:Thymidine) | ATP + Thymidine → ADP + dTMP + H+ | cytosol | 2.7.1.145, 2.7.1.21 | B463_RS14355 | -
URIDK1: uridylate kinase (UMP) | ATP + UMP → ADP + UDP | cytosol | 2.7.4.22 | - | -
ADSS: Adenylosuccinate Synthase | L-aspartate + GTP + IMP → N6-(1,2-Dicarboxyethyl)-AMP + GDP + 2 H+ + phosphate | cytosol | 6.3.4.4 | 1213727.3.2649.peg | -
CYTDK3: ITPcytidine 5-phosphotransferase | Cytidine + ITP(3-) → CMP + H+ + IDP(3-) | cytosol | 2.7.4.14 | B463_RS10810 | -
NDPK9: Nucleoside-Diphosphate Kinase (ATP:IDP) | ATP + IDP(3-) ⇌ ADP + ITP(3-) | cytosol | 2.7.4.6 | B463_RS10770 | -
DADNK: Deoxyadenosine Kinase | ATP + 2-deoxyadenosine → ADP + dAMP(2-) + H+ | cytosol | 2.7.1.145, 2.7.1.74, 2.7.1.76 | (B463_RS06495 or B463_RS06490) and (B463_RS06495 or B463_RS06490) | -
NTD6: 5-Nucleotidase (dAMP) | dAMP(2-) + H2O → 2-deoxyadenosine + phosphate | cytosol | 3.1.3.5, 3.1.3.89 | B463_RS17475 | -
GK1: Guanylate Kinase (GMP:ATP) | ATP + GMP ⇌ ADP + GDP | cytosol | 2.7.4.8 | B463_RS09495 | -
GMPR: GMP Reductase | GMP + 2 H+ + NADPH → IMP + NADP+ + Ammonium | cytosol | 1.7.1.7 | 1213727.3.1209.peg | -
IMPD: IMP Dehydrogenase | H2O + IMP + NAD+ → H+ + NADH + Xanthosine 5-phosphate | cytosol | 1.1.1.205 | 1213727.3.335_21.peg | -
GMPS2: GMP Synthase | ATP + L-glutamine + H2O + Xanthosine 5-phosphate → AMP + L-glutamate + GMP + 2 H+ + Diphosphate | cytosol | 6.3.5.2 | 1213727.3.334_17.peg | -
NTD9: 5-Nucleotidase (GMP) | GMP + H2O → Guanosine + phosphate | cytosol | 3.1.3.5 | B463_RS17475 | -
GNNUC: Guanosine ribohydrolase | Guanosine + H2O → Guanine + D-ribose | cytosol | 3.2.2.1 | B463_RS04990 | -
NTD10: 5-Nucleotidase (XMP) | H2O + Xanthosine 5-phosphate → phosphate + xanthosine | cytosol | 3.1.3.5 | B463_RS17475 | -
XTSNH: Xanthosine hydrolase | H2O + xanthosine → D-ribose + Xanthine | cytosol | 3.2.2.8 | B463_RS04990 | -
NTD8: 5-Nucleotidase (dGMP) | dGMP + H2O → Deoxyguanosine + phosphate | cytosol | 3.1.3.5, 3.1.3.89 | B463_RS17475 | -
r0456: ATP:Deoxyguanosine 5-Phosphotransferase | ATP + Deoxyguanosine → ADP + dGMP + H+ | cytosol | 2.7.1.113 | (B463_RS06495 or B463_RS06490) and (B463_RS06495 or B463_RS06490) | -

Genes: B463_RS04510, B463_RS08575, 1213727.3.2137_17.peg, B463_RS14895, B463_RS08475, B463_RS10920, 1213727.3.2649.peg, B463_RS14395, B463_RS11470, B463_RS10810, B463_RS06495, B463_RS06490, B463_RS09495, B463_RS06055, B463_RS14355, B463_RS14450, B463_RS04465, B463_RS14440, 1213727.3.1209.peg, 1213727.3.334_17.peg, B463_RS04990, 1213727.3.335_21.peg, B463_RS10770, 1213727.3.1338_16.peg, B463_RS17475, B463_RS07355, B463_RS07360, B463_RS07350, B463_RS16880, 1213727.3.1297_20.peg